One subsystem of AGORA2 Escherichia coli P12b, a genome-scale metabolic model of Escherichia coli P12b, version 2.01: 10 reactions and 10 genes.

1. 4-amino-5-hydroxymethyl-2-methylpyrimidine synthetase
   5-amino-1-(5-phospho-D-ribosyl)imidazole + H2O -> 4-Amino-5-hydroxymethyl-2-methylpyrimidine + glycolaldehyde + 0.5 O2 + phosphate  (cytosol)
   Genes: Escherichia_coli_P12b__.RAST.CDS.4599

2. hydroxymethylpyrimidine kinase (ATP), EC 2.7.1.49
   4-Amino-5-hydroxymethyl-2-methylpyrimidine + ATP -> 4-Amino-2-methyl-5-phosphomethylpyrimidine + ADP + H+  (cytosol)
   Genes: Escherichia_coli_P12b__.RAST.CDS.2472

3. phosphomethylpyrimidine kinase, EC 2.7.4.7
   4-Amino-2-methyl-5-phosphomethylpyrimidine + ATP -> 2-Methyl-4-amino-5-hydroxymethylpyrimidine diphosphate + ADP  (cytosol)
   Genes: Escherichia_coli_P12b__.RAST.CDS.2472

4. thiamine-phosphate diphosphorylase, EC 2.5.1.3
   2-Methyl-4-amino-5-hydroxymethylpyrimidine diphosphate + 4-Methyl-5-(2-phosphoethyl)-thiazole + H+ -> Diphosphate + Thiamin monophosphate  (cytosol)
   Genes: Escherichia_coli_P12b__.RAST.CDS.4598

5. Thiamin Phosphatase, EC 3.1.3.1, 3.1.3.100, 3.1.3.2
   H2O + Thiamin monophosphate -> phosphate + Thiamin  (cytosol)

6. thiamine kinase, EC 2.7.1.89
   ATP + Thiamin -> ADP + H+ + Thiamin monophosphate  (cytosol)
   Genes: Escherichia_coli_P12b__.RAST.CDS.2261

7. thiamine-phosphate kinase, EC 2.7.4.16
   ATP + Thiamin monophosphate -> ADP + Thiamine diphosphate  (cytosol)
   Genes: Escherichia_coli_P12b__.RAST.CDS.460

8. 4-amino-2-methyl-5-phosphomethylpyrimidine synthetase
   5-amino-1-(5-phospho-D-ribosyl)imidazole + H2O + NAD+ -> 4-Amino-2-methyl-5-phosphomethylpyrimidine + 2 Formate + 3 H+ + NADH  (cytosol)

9. hydroxyethylthiazole kinase, EC 2.7.1.50
   4-Methyl-5-(2-hydroxyethyl)-thiazole + ATP -> 4-Methyl-5-(2-phosphoethyl)-thiazole + ADP + H+  (cytosol)
   Genes: Escherichia_coli_P12b__.RAST.CDS.2473

10. thiazole phosphate synthesis
   ATP + L-cysteine + 1-deoxy-D-xylulose 5-phosphate + L-tyrosine -> 4-Hydroxy-benzyl alcohol + 4-Methyl-5-(2-phosphoethyl)-thiazole + L-alanine + AMP + CO2 + H2O + H+ + Diphosphate  (cytosol)
   Genes: Escherichia_coli_P12b__.RAST.CDS.4596 and Escherichia_coli_P12b__.RAST.CDS.4595 and (Escherichia_coli_P12b__.RAST.CDS.4597 or Escherichia_coli_P12b__.RAST.CDS.1782) and unknown genes

Genes: Escherichia_coli_P12b__.RAST.CDS.4599, Escherichia_coli_P12b__.RAST.CDS.2473, Escherichia_coli_P12b__.RAST.CDS.2472, Escherichia_coli_P12b__.RAST.CDS.4596, Escherichia_coli_P12b__.RAST.CDS.4595, Escherichia_coli_P12b__.RAST.CDS.4597, Escherichia_coli_P12b__.RAST.CDS.1782, Escherichia_coli_P12b__.RAST.CDS.2261, Escherichia_coli_P12b__.RAST.CDS.460, Escherichia_coli_P12b__.RAST.CDS.4598

Subsystem: Thiamine metabolism